One subsystem of Path2Models BMID000000140285, a genome-scale metabolic model of Salinibacter ruber (strain M8): 24 reactions and 23 genes.
The model assigns no subsystems; reactions are grouped by the KEGG pathway of their KEGG reaction, so a group may be only a fragment of its pathway. Arrows are two-way because the pipeline did not curate directions.

- beta-D-fructofuranose 6-phosphate(2-) <=> alpha-D-glucose 6-phosphate(2-) in the intracellular. alpha-D-Glucose 6-phosphate ketol-isomerase (EC 5.3.1.9), encoded by SRM_00085. KEGG R02740.
- H(+) + alpha-D-glucose 6-phosphate(2-) + ADP <=> ATP + alpha-D-glucose in the intracellular. ATP:alpha-D-glucose 6-phosphotransferase (EC 2.7.1.1, 2.7.1.2), encoded by SRM_00963. KEGG R01786.
- sucrose + H2O <=> beta-D-fructofuranose + alpha-D-glucose in the intracellular. sucrose alpha-glucohydrolase (EC 3.2.1.20, 3.2.1.21, 3.2.1.22, 3.2.1.26, 3.2.1.48), encoded by SRM_02480. KEGG R00802, R06088.
- H2O + D-glucoside <=> a primary alcohol + alpha-D-glucose in the intracellular. D-Glucoside glucohydrolase (EC 3.2.1.21), encoded by SRM_03061. KEGG R03527.
- maltose + H2O <=> 2 alpha-D-glucose in the intracellular. maltose glucohydrolase (EC 3.2.1.20), encoded by SRM_02480 or SRM_00836. KEGG R00028, R06084.
- H2O + alpha-D-glucose 6-phosphate(2-) <=> phosphate + alpha-D-glucose in the intracellular. alpha-D-Glucose 6-phosphate phosphohydrolase (EC 3.1.3.9), encoded by SRM_00963. KEGG R01788.
- H(+) + UDP + alpha,alpha-trehalose 6-phosphate(2-) <=> alpha-D-glucose 6-phosphate(2-) + UDP-D-glucose(2-) in the intracellular. UDPglucose:D-glucose-6-phosphate 1-alpha-D-glucosyltransferase (EC 2.4.1.15), encoded by SRM_00660 or MetaCyc_GCIK_2791_MONOMER. KEGG R02737, R06226.
- alpha-D-glucose 6-phosphate(2-) <=> alpha-D-glucose 1-phosphate(2-) in the intracellular. alpha-D-Glucose 1-phosphate 1,6-phosphomutase (EC 5.4.2.10, 5.4.2.2, 5.4.2.5, 5.4.2.6, 5.4.2.8), no gene assigned. KEGG R00959.
- H(+) + ATP + alpha-D-glucose 1-phosphate(2-) <=> diphosphate(3-) + ADP-D-glucose in the intracellular. ATP:alpha-D-glucose-1-phosphate adenylyltransferase (EC 2.7.7.27), encoded by SRM_02142 or MetaCyc_GCIK_2435_MONOMER. KEGG R00948.
- linear maltodextrin + ADP <=> ADP-D-glucose + linear maltodextrin in the intracellular. ADP-glucose:1,4-alpha-D-glucan 4-alpha-D-glucosyltransferase (EC 2.4.1.21), encoded by SRM_00969. KEGG R02421, R06049.
- linear maltodextrin <=> starch in the intracellular. 1,4-alpha-D-Glucan:1,4-alpha-D-glucan 6-alpha-D-(1,4-alpha-D-glucano)-transferase (EC 2.4.1.18), encoded by SRM_01029. KEGG R02110, R06186.
- starch <=> starch + H2O in the intracellular. 1,4-alpha-D-Glucan glucanohydrolase (EC 3.2.1.1), encoded by SRM_01030. KEGG R02108, R06209.
- linear maltodextrin + alpha-D-glucose 1-phosphate(2-) <=> starch + phosphate in the intracellular. 1,4-alpha-D-Glucan:orthophosphate alpha-D-glucosyltransferase (EC 2.4.1.1), encoded by SRM_00079. KEGG R02111, R06185.
- alpha,alpha-trehalose <=> starch in the intracellular. R09995, encoded by SRM_00835 or SRM_01032. KEGG R09995.
- maltose <=> D-glucopyranose + linear maltodextrin in the intracellular. 1,4-alpha-D-Glucan:1,4-alpha-D-glucan 4-alpha-D-glycosyltransferase (EC 2.4.1.25), encoded by SRM_00836 or SRM_02480. KEGG R05196, R06069.
- linear maltodextrin + phosphate <=> alpha-maltose 1-phosphate + linear maltodextrin in the intracellular. alpha-maltose 1-phosphate:(1->4)-alpha-D-glucan 4-alpha-D-maltosyltransferase (EC 2.4.99.16), encoded by SRM_01031. KEGG R09994.
- H2O + UDP-D-glucose(2-) + 2 NAD(+) <=> 3 H(+) + 2 NADH(2-) + UDP-alpha-D-glucuronate(3-) in the intracellular. UDP-glucose:NAD+ 6-oxidoreductase (EC 1.1.1.22), encoded by SRM_02917 or MetaCyc_GCIK_3219_MONOMER or MetaCyc_GCIK_3234_MONOMER or MetaCyc_GCIK_3235_MONOMER. KEGG R00286.
- H(+) + UDP-alpha-D-glucuronate(3-) <=> CO(2) + UDP-alpha-D-xylose in the intracellular. UDP-D-glucuronate carboxy-lyase (UDP-D-xylose-forming) (EC 4.1.1.35), no gene assigned. KEGG R01384.
- H2O + alpha,alpha-trehalose 6-phosphate(2-) <=> alpha,alpha-trehalose + phosphate in the intracellular. Trehalose-6-phosphate phosphohydrolase (EC 3.1.3.12), encoded by SRM_00659 or MetaCyc_GCIK_2792_MONOMER. KEGG R02778, R06228.
- alpha,alpha-trehalose <=> maltose in the intracellular. Maltose alpha-D-glucosylmutase (EC 5.4.99.16, 5.4.99.6), encoded by SRM_01030. KEGG R01557, R06218.
- beta-D-glucose 1-phosphate(2-) <=> beta-D-glucose 6-phosphate(2-) in the intracellular. beta-D-Glucose 1-phosphate 1,6-phosphomutase (EC 5.4.2.6), no gene assigned. KEGG R02728.
- H2O + Cellulose <=> beta-D-glucose + Cellulose in the intracellular. 1,4-beta-D-Glucan glucohydrolase (EC 3.2.1.21), encoded by SRM_03061. KEGG R02887, R06077.
- H2O + cellobiose <=> 2 beta-D-glucose in the intracellular. cellobiose glucohydrolase (EC 3.2.1.21), encoded by SRM_03061. KEGG R00026.
- H2O + Cellulose <=> cellobiose + Cellulose in the intracellular. 1,4-(1,3;1,4)-beta-D-Glucan 4-glucanohydrolase (EC 3.2.1.4, 3.2.1.91), encoded by SRM_02706. KEGG R02886.

Genes: SRM_00085, SRM_00963, SRM_02917, MetaCyc_GCIK_3219_MONOMER, MetaCyc_GCIK_3234_MONOMER, MetaCyc_GCIK_3235_MONOMER, SRM_03061, SRM_02480, SRM_02706, SRM_00660, MetaCyc_GCIK_2791_MONOMER, SRM_02142, MetaCyc_GCIK_2435_MONOMER, SRM_01029, SRM_00659, MetaCyc_GCIK_2792_MONOMER, SRM_01030, SRM_00836, SRM_00079, SRM_00969, SRM_01031, SRM_00835, SRM_01032

Subsystem: Starch and sucrose metabolism